One subsystem of mbry_add_from_modelseed_3_2 (xinlia/BuildGEM), a genome-scale metabolic model of Methylocystis bryophila: 4 reactions.
The model file names no subsystems; reactions are grouped by the subsystem or pathway that their identifiers have in BiGG, VMH, KEGG or MetaCyc, so a group may be only a fragment of its pathway.

1. glutarate-semialdehyde:NAD+ oxidoreductase, EC 1.2.1.20
   5-Oxopentanoate + H2O + NAD <-> Glutarate + NADH + 2 H+  (cytosol)

2. 4-Trimethylammoniobutanal:NAD+ 1-oxidoreductase, EC 1.2.1.3, 1.2.1.47
   4-Trimethylammoniobutanal + H2O + NAD -> gamma-butyrobetaine + NADH + 2 H+  (cytosol)

3. Butanoyl-CoA:acetoacetate CoA-transferase, EC 2.8.3.9
   Butyryl-CoA + Acetoacetate -> Butyrate + Acetoacetyl-CoA  (cytosol)

4. L-Lysine 2,3-aminomutase, EC 5.4.3.2
   L-Lysine -> L-beta-Lysine  (cytosol)

Subsystem: Lysine degradation